MegaModel for ASV00125;seqs=240088;samples=1074 from 3 members (ModelSEED/MicrobiomeNotebooks): Porphyrin and chlorophyll metabolism
Organism: an organism or community that the file does not name
4 reactions and 4 genes.
The model file names no subsystems; reactions are grouped by the subsystem or pathway that their identifiers have in BiGG, VMH, KEGG or MetaCyc, so a group may be only a fragment of its pathway.

reaction | equation | compartment | EC | gene rule | PMID
cob(I)yrinic acid a,c-diamide adenosyltransferase | Cob(I)yrinate a,c diamide + ATP + H+ => Adenosyl cobyrinate diamide + triphosphate(5-) | cytosol | 2.5.1.17 | ASJ35_RS11545 | -
precorrin-3B C17-methyltransferase | Precorrin 3B + S-Adenosyl-L-methionine => S-Adenosyl-L-homocysteine + 3 H+ + Precorrin 4 | cytosol | 2.1.1.131 | ASJ35_RS06045 | -
precorrin-4 C11-methyltransferase | Precorrin 4 + S-Adenosyl-L-methionine => Precorrin 5 + S-Adenosyl-L-homocysteine + H+ | cytosol | 2.1.1.133 | ASJ35_RS06055 | -
precorrin-2 C20-methyltransferase | dihydrosirohydrochlorin + S-Adenosyl-L-methionine => Precorrin 3 A + S-Adenosyl-L-homocysteine + H+ | cytosol | 2.1.1.130 | ASJ35_RS19405 | -